698957.3 (emmamglass/bacterialvaginosis_interactions): Valine, leucine and isoleucine degradation
Organism: Gardnerella vaginalis 1500E
4 reactions and 3 genes.
The model file names no subsystems; reactions are grouped by the subsystem or pathway that their identifiers have in BiGG, VMH, KEGG or MetaCyc, so a group may be only a fragment of its pathway.
Identifiers like gva:HMPREF0424_0858 are KEGG genes, often of other species, which seem to stand in for this genome's matching genes.

1. Valine Transaminase, EC 2.6.1.42, 2.6.1.6
   2-Oxoglutarate + L-Valine <=> L-Glutamate + 3-Methyl-2-oxobutanoate  (cytosol)
   Genes: gva:HMPREF0424_0858

2. Isoleucine Transaminase, EC 2.6.1.42
   L-Isoleucine + 2-Oxoglutarate <=> 3MOP + L-Glutamate  (cytosol)
   Genes: gva:HMPREF0424_0858

3. BRANCHED-CHAINAMINOTRANSFERLEU-RXN, EC 2.6.1.42, 2.6.1.6, 2.6.1.67
   L-Leucine + 2-Oxoglutarate <=> 4MOP + L-Glutamate  (cytosol)
   Genes: gva:HMPREF0424_0858

4. Propionyl-Coa Carboxylase, EC 6.4.1.3
   Propionyl-CoA + ATP + H2CO3 => D-methylmalonyl-CoA + ADP + Phosphate + H+  (cytosol)
   Genes: gvh:HMPREF9231_0304 or gva:HMPREF0424_1199